# Methionine Biosynthesis (SMP0393963)

Organism: Bacteroides oleiciplenus YIT 12058
Category: Metabolite Pathway / Metabolic
Propagated by homology from SMP0000834

## Summary
This pathway shows the biosynthesis of methionine, which is an energy-costly process. Lysine biosynthesis produces L-Aspartate-semialdehyde, which later on is catalyzed to L-homoserine by bifunctional aspartokinase (also named homoserine dehydrogenase) 1 and 2. Homoserine is then activated by O-succinylation to form O-succinyl-L-homoserine via homoserine O-succinyltransferase (metA). Combining with L-cysteine, O-succinyl-L-homoserine form L-cystathionine and succinic acid by cystathionine gamma-synthase (metB). Cleavage of L-cystathionine by cystathionine beta-lyase (metC) or Protein MalY(as ) generates two small molecules: homocysteine and 2-aminoprop-2-enoate. Methionine synthase(MetH) or 5-methyltetrahydropteroyltriglutamate--homocysteine methyltransferase(MetE) will catalyzehomocysteine to form the final product: methionine. In E.coli, MetH can only function with existence of cobalamin (Vitamin B12), which can be available in the guy; without cobalamin, MetE will not be repressed so that it will catalyze the methionine. Methionine can be transported out of cell (into periplasmic space) by leucine efflux transporter.